Cardiolipin Biosynthesis CL(i-13:0/a-15:0/a-21:0/i-18:0) (SMP0055670, PW056587)

Organism: Homo sapiens
Category: Disease

Summary
Cardiolipin (CL) is an important component of the inner mitochondrial membrane where it constitutes about 20% of the total lipid composition. It is essential for the optimal function of numerous enzymes that are involved in mitochondrial energy metabolism. (Wikipedia) Cardiolipin biosynthesis occurs mainly in the mitochondria, but there also exists an alternative synthesis route for CDP-diacylglycerol that takes place in the endoplasmic reticulum. This second route may supplement this pathway. All membrane-localized enzymes are coloured dark green in the image. First, dihydroxyacetone phosphate (or glycerone phosphate) from glycolysis is used by the cytosolic enzyme glycerol-3-phosphate dehydrogenase [NAD(+)] to synthesize sn-glycerol 3-phosphate. Second, the mitochondrial outer membrane enzyme glycerol-3-phosphate acyltransferase esterifies an acyl-group to the sn-1 position of sn-glycerol 3-phosphate to form 1-acyl-sn-glycerol 3-phosphate (lysophosphatidic acid or LPA). Third, the enzyme 1-acyl-sn-glycerol-3-phosphate acyltransferase converts LPA into phosphatidic acid (PA or 1,2-diacyl-sn-glycerol 3-phosphate) by esterifying an acyl-group to the sn-2 position of the glycerol backbone. PA is then transferred to the inner mitochondrial membrane to continue cardiolipin synthesis. Fourth, magnesium-dependent phosphatidate cytidylyltransferase catalyzes the conversion of PA into CDP-diacylglycerol. Fifth, CDP-diacylglycerol--glycerol-3-phosphate 3-phosphatidyltransferase synthesizes phosphatidylglycerophosphate (PGP). Sixth, phosphatidylglycerophosphatase and protein-tyrosine phosphatase dephosphorylates PGP to form phosphatidylglycerol (PG). Last, cardiolipin synthase catalyzes the synthesis of cardiolipin by transferring a phosphatidyl group from a second CDP-diacylglycerol to PG. It requires a divalent metal cation cofactor. Newly synthesized cardiolipins undergo remodeling, a process carried out by the enzyme tafazzin. A mutated tafazzin gene disrupts this post-synthetic remodeling and causes Barth syndrome (BTHS), an X-linked human disease (PMID: 16973164). BTHS patients seem to lack acyl specificity and consequently, many potential cardiolipin species can exist (PMID: 16226238).

Steps
1. NADH + Dihydroxyacetone phosphate + Hydrogen Ion => NAD + Glycerol 3-phosphate; catalysed by Glycerol-3-phosphate dehydrogenase [NAD(+)], cytoplasmic (GPD1)
2. Isotridecanoyl-CoA + Glycerol 3-phosphate => Coenzyme A + LPA(i-13:0/0:0); catalysed by Glycerol-3-phosphate acyltransferase 1, mitochondrial (GPAM)
3. LPA(i-13:0/0:0) + Anteisopentadecanoyl-CoA => Coenzyme A + PA(i-13:0/a-15:0); catalysed by 1-acyl-sn-glycerol-3-phosphate acyltransferase epsilon (AGPAT5)
4. Cytidine triphosphate + PA(i-13:0/a-15:0) => CDP-DG(i-13:0/a-15:0) + Pyrophosphate; catalysed by Phosphatidate cytidylyltransferase 2 (CDS2); EC 2.7.7.41
5. CDP-DG(i-13:0/a-15:0) + Glycerol 3-phosphate => PGP(i-13:0/a-15:0) + Cytidine monophosphate; catalysed by CDP-diacylglycerol--glycerol-3-phosphate 3-phosphatidyltransferase, mitochondrial (PGS1); EC 2.7.8.5
6. PGP(i-13:0/a-15:0) + Water => PG(i-13:0/a-15:0) + Phosphate; catalysed by Phosphatidylglycerophosphatase and protein-tyrosine phosphatase 1 (PTPMT1)
7. PG(i-13:0/a-15:0) + CDP-DG(a-21:0/i-18:0) => Cytidine monophosphate + CL(i-13:0/a-15:0/a-21:0/i-18:0); catalysed by Cardiolipin synthase (CRLS1)

Linked pathways
Glycolysis via Dihydroxyacetone phosphate

Proteins
Phosphatidate cytidylyltransferase 2 (CDS2, O95674); Cardiolipin synthase (CRLS1, Q9UJA2); CDP-diacylglycerol--glycerol-3-phosphate 3-phosphatidyltransferase, mitochondrial (PGS1, Q32NB8); Glycerol-3-phosphate acyltransferase 1, mitochondrial (GPAM, Q9HCL2); Glycerol-3-phosphate dehydrogenase [NAD(+)], cytoplasmic (GPD1, P21695); Phosphatidylglycerophosphatase and protein-tyrosine phosphatase 1 (PTPMT1, Q8WUK0); 1-acyl-sn-glycerol-3-phosphate acyltransferase epsilon (AGPAT5, Q9NUQ2)

Metabolites
Anteisopentadecanoyl-CoA; CDP-DG(a-21:0/i-18:0); CDP-DG(i-13:0/a-15:0); CL(i-13:0/a-15:0/a-21:0/i-18:0); Coenzyme A; Cytidine monophosphate; Cytidine triphosphate; Dihydroxyacetone phosphate; Glycerol 3-phosphate; Hydrogen Ion; Isotridecanoyl-CoA; LPA(i-13:0/0:0); NAD; NADH; PA(i-13:0/a-15:0); PG(i-13:0/a-15:0); PGP(i-13:0/a-15:0); Phosphate; Pyrophosphate; Water

References
PMID 16678169, PMID 21173190, PMID 22409430, PMID 18238778, PMID 16460752, PMID 24549054, PMID 7772607, PMID 14702039, PMID 17974005